SRR9222477.asm1 (Gibbons-Lab/2021_microbiome_course_data): Threonine and Lysine Metabolism
Organism: an organism or community that the file does not name
16 reactions and 22 genes.
The model file names no subsystems; reactions are grouped by the subsystem or pathway that their identifiers have in BiGG, VMH, KEGG or MetaCyc, so a group may be only a fragment of its pathway.

1. Aminopropanol dehydrogenase reversible (APPLDHr), EC 1.1.1.75, 2.3.1.37
   Aminoacetone + H+ + NADH ⇌ 1-Aminopropan-2-ol + NAD+  (cytosol)

2. Aspartate kinase (ASPK), EC 2.7.2.4
   L-Aspartate + ATP ⇌ 4-Phospho-L-aspartate + ADP  (cytosol)
   Genes: k141_15_9 or k141_61_60 or k141_69_40

3. Aspartate-semialdehyde dehydrogenase (ASAD), EC 1.2.1.11
   L-Aspartate 4-semialdehyde + NADP+ + Phosphate ⇌ 4-Phospho-L-aspartate + H+ + NADPH  (cytosol)
   Genes: k141_53_198

4. L-allo-threonine dehydrogenase (ATHRDHr), EC 1.1.1.381
   L-Allo-threonine + NADP+ ⇌ L-2-Amino-3-oxobutanoate + H+ + NADPH  (cytosol)

5. Homoserine dehydrogenase (NADPH) (HSDy), EC 1.1.1.3
   L-Homoserine + NADP+ ⇌ L-Aspartate 4-semialdehyde + H+ + NADPH  (cytosol)
   Genes: k141_69_40

6. Dihydrodipicolinate synthase (DHDPS)
   L-Aspartate 4-semialdehyde + Pyruvate → 2,3-Dihydrodipicolinate + 2 H2O + H+  (cytosol)
   Genes: k141_172_31

7. Dihydrodipicolinate reductase (NADPH) (DHDPRy), EC 1.3.1.26
   2,3-Dihydrodipicolinate + H+ + NADPH → NADP+ + 2,3,4,5-Tetrahydrodipicolinate  (cytosol)
   Genes: k141_71_81

8. Tetrahydrodipicolinate succinylase (THDPS), EC 2.3.1.117
   H2O + Succinyl-CoA + 2,3,4,5-Tetrahydrodipicolinate → CoA + N-Succinyl-2-L-amino-6-oxoheptanedioate  (cytosol)
   Genes: k141_172_14

9. Succinyldiaminopimelate transaminase (SDPTA), EC 2.6.1.17
   2-Oxoglutarate + N-Succinyl-LL-2,6-diaminoheptanedioate ⇌ L-Glutamate + N-Succinyl-2-L-amino-6-oxoheptanedioate  (cytosol)
   Genes: k141_119_15 or k141_128_19 or k141_129_33 or k141_158_14 or k141_158_15 or k141_166_4 or k141_42_14 or k141_57_36

10. Phospho-L-threonine phosphatase (periplasmic) (PTHRpp), EC 3.1.3
   H2O + L-Threonine O-3-phosphate → Phosphate + L-Threonine  (periplasm)
   Genes: k141_116_3

11. Succinyl-diaminopimelate desuccinylase (SDPDS), EC 3.5.1.18
   H2O + N-Succinyl-LL-2,6-diaminoheptanedioate → LL-2,6-Diaminoheptanedioate + Succinate  (cytosol)
   Genes: k141_99_118

12. Diaminopimelate epimerase (DAPE), EC 5.1.1.7
   LL-2,6-Diaminoheptanedioate ⇌ Meso-2,6-Diaminoheptanedioate  (cytosol)
   Genes: k141_119_14

13. Diaminopimelate decarboxylase (DAPDC), EC 4.1.1.20
   Meso-2,6-Diaminoheptanedioate + H+ → CO2 + L-Lysine  (cytosol)
   Genes: k141_61_61

14. L-allo-Threonine Aldolase (THRA2)
   L-Allo-threonine → Acetaldehyde + Glycine  (cytosol)
   Genes: k141_138_49 or k141_177_26

15. Threonine synthase (THRS), EC 4.2.3.1
   H2O + O-Phospho-L-homoserine → Phosphate + L-Threonine  (cytosol)
   Genes: k141_69_38

16. Threonine aldolase (THRA), EC 4.1.2.48, 4.1.2.5
   L-Threonine → Acetaldehyde + Glycine  (cytosol)
   Genes: k141_138_49 or k141_177_26